KBase model GCF_000196615.1: Fructose and mannose metabolism
Organism: Erwinia billingiae Eb661
6 reactions and 6 genes.
The model file names no subsystems; reactions are grouped by the subsystem or pathway that their identifiers have in BiGG, VMH, KEGG or MetaCyc, so a group may be only a fragment of its pathway.

1. ATP:D-fructose-1-phosphate 6-phosphotransferase (rxn01492_c0), EC 2.7.1.56
   ATP + D-fructose-1-phosphate <=> ADP + H+ + D-fructose-1,6-bisphosphate  (cytosol)
   Genes: fruK [EBC_RS16730]

2. D-sorbitol-6-phosphate:NAD 2-oxidoreductase (rxn03886_c0), EC 1.1.1.140
   NAD + Sorbitol 6-phosphate <=> NADH + H+ + D-fructose-6-phosphate  (cytosol)
   Genes: srlD [EBC_RS14690]

3. D-Fructose 1-phosphate D-glyceraldehyde-3-phosphate-lyase (rxn01870_c0), EC 4.1.2.13
   D-fructose-1-phosphate <=> Glycerone-phosphate + D-Glyceraldehyde  (cytosol)
   Genes: fbaA [EBC_RS20000]

4. L-Rhamnulose-1-phosphate lactaldehyde-lyase (rxn01621_c0), EC 4.1.2.19
   L-Rhamnulose 1-phosphate <=> Glycerone-phosphate + L-Lactaldehyde  (cytosol)
   Genes: rhaD [EBC_RS12000]

5. L-Rhamnose ketol-isomerase (rxn01761_c0), EC 5.3.1.14
   L-Rhamnose <=> L-Rhamnulose  (cytosol)
   Genes: EBC_RS11995

6. ATP:L-rhamnulose 1-phosphotransferase (rxn02161_c0), EC 2.7.1.5
   ATP + L-Rhamnulose <=> ADP + H+ + L-Rhamnulose 1-phosphate  (cytosol)
   Genes: rhaB [EBC_RS11990]